KG3 (YunliEricHsieh/IMIC): Valine, leucine and isoleucine degradation
Organism: an organism or community that the file does not name
19 reactions and 19 genes.
The model file names no subsystems; reactions are grouped by the subsystem or pathway that their identifiers have in BiGG, VMH, KEGG or MetaCyc, so a group may be only a fragment of its pathway.

- Succinyl-CoA -> L-methylmalonyl-CoA in the cytosol. (R)-Methylmalonyl-CoA CoA-carbonylmutase (EC 5.4.99.2), encoded by gene-HLX45_06455 or gene-HLX45_09075. Rhea 22891; KEGG R00833; MetaNetX MNXR101661.
- L-methylmalonyl-CoA <-> D-methylmalonyl-CoA in the cytosol. Methylmalonyl-CoA epimerase (EC 5.1.99.1), encoded by gene-HLX45_10950. KEGG R02765; MetaNetX MNXR101657.
- NAD + 2-methyl-3-hydroxy-butyryl-CoA <-> NADH + H+ + 2-Methylacetoacetyl-CoA in the cytosol. (2S,3S)-3-hydroxy-2-methylbutanoyl-CoA:NAD+ oxidoreductase (EC 1.1.1.178, 1.1.1.35), encoded by gene-HLX45_03510. Rhea 13284; KEGG R04203; MetaNetX MNXR100550.
- Acetyl-CoA + Propionyl-CoA <-> CoA + 2-Methylacetoacetyl-CoA in the cytosol. acetyl-CoA:propanoyl-CoA 2-C-acetyltransferase (EC 2.3.1.9, 2.3.1.16), encoded by (gene-HLX45_09640 and gene-HLX45_01425) or gene-HLX45_01700. Rhea 30722; KEGG R00927; MetaNetX MNXR95195.
- Dihydrolipoamide + Isobutyryl-CoA <-> CoA + S-(2-Methylpropionyl)-dihydrolipoamide in the cytosol. 2-methylpropanoyl-CoA:enzyme N6-(dihydrolipoyl)lysine S-(2-methylpropanoyl)transferase (EC 2.3.1.168), encoded by gene-HLX45_09085. Rhea 18868; KEGG R02662; MetaNetX MNXR97451, MNXR107649.
- Lipoamide + 2-Methyl-1-hydroxypropyl-TPP <-> TPP + S-(2-Methylpropionyl)-dihydrolipoamide in the cytosol. rxn07431 (EC 1.2.4.4), encoded by gene-HLX45_09095 and gene-HLX45_09090. KEGG R07600; MetaNetX MNXR111208, MNXR142260.
- TPP + H+ + 3MOP -> CO2 + 2-Methyl-1-hydroxybutyl-TPP in the cytosol. rxn07434 (EC 1.2.4.4), encoded by gene-HLX45_09095 and gene-HLX45_09090. KEGG R07603; MetaNetX MNXR142263, MNXR101697.
- TPP + H+ + 3-Methyl-2-oxobutanoate -> CO2 + 2-Methyl-1-hydroxypropyl-TPP in the cytosol. rxn07430 (EC 1.2.4.4), encoded by gene-HLX45_09095 and gene-HLX45_09090. KEGG R07599; MetaNetX MNXR101693, MNXR142259.
- TPP + H+ + 4MOP -> CO2 + 3-Methyl-1-hydroxybutyl-TPP in the cytosol. rxn07432 (EC 1.2.4.4), encoded by gene-HLX45_09095 and gene-HLX45_09090. KEGG R07601; MetaNetX MNXR142261, MNXR101698.
- HMG-CoA <-> H2O + 3-Methylglutaconyl-CoA in the cytosol. (S)-3-Hydroxy-3-methylglutaryl-CoA hydro-lyase (trans-3-methylglutaconyl-CoA-forming) (EC 4.2.1.18), encoded by gene-HLX45_06060. Rhea 21539; KEGG R02085; MetaNetX MNXR107307.
- 2-Oxoglutarate + L-Isoleucine <-> L-Glutamate + 3MOP in the cytosol. L-Isoleucine:2-oxoglutarate aminotransferase (EC 2.6.1.42), encoded by gene-HLX45_08215. Rhea 24804; KEGG R02199; MetaNetX MNXR96228.
- 2-Oxoglutarate + L-Valine <-> L-Glutamate + 3-Methyl-2-oxobutanoate in the cytosol. L-Valine:2-oxoglutarate aminotransferase (EC 2.6.1.6, 2.6.1.42), encoded by gene-HLX45_08215. Rhea 24816; KEGG R01214; MetaNetX MNXR96230.
- 2-Oxoglutarate + L-Leucine <-> L-Glutamate + 4MOP in the cytosol. L-Leucine:2-oxoglutarate aminotransferase (EC 2.6.1.6, 2.6.1.42, 2.6.1.67), encoded by gene-HLX45_08215. Rhea 18324; KEGG R01090; MetaNetX MNXR96229.
- H2O + NAD + L-Leucine <-> NADH + NH3 + H+ + 4MOP in the cytosol. L-leucine:NAD+ oxidoreductase(deaminating) (EC 1.4.1.9), encoded by gene-HLX45_09105. Rhea 12223; KEGG R01088; MetaNetX MNXR101096.
- H2O + NAD + L-Valine <-> NADH + NH3 + H+ + 3-Methyl-2-oxobutanoate in the cytosol. L-Valine:NAD+ oxidoreductase(deaminating) (EC 1.4.1.23, 1.4.1.-, 1.4.1.9), encoded by gene-HLX45_09105. Rhea 30766; KEGG R01434; MetaNetX MNXR105183.
- H2O + Methacrylyl-CoA <-> (S)-3-Hydroxyisobutyryl-CoA in the cytosol. (S)-3-Hydroxyisobutyryl-CoA hydro-lyase (EC 4.2.1.17), encoded by gene-HLX45_12285 and gene-HLX45_11790 and gene-HLX45_12980 and gene-HLX45_09630. KEGG R04224; MetaNetX MNXR138263.
- 2-methyl-3-hydroxy-butyryl-CoA <-> H2O + Tiglyl-CoA in the cytosol. (2S,3S)-3-Hydroxy-2-methylbutanoyl-CoA hydro-liase (EC 4.2.1.17), encoded by gene-HLX45_12285 and gene-HLX45_09630 and gene-HLX45_12980 and gene-HLX45_11790. Rhea 31122; KEGG R04204; MetaNetX MNXR97894.
- FADH2 + Dimethylacryloyl-CoA -> FAD + H+ + Isovaleryl-CoA in the cytosol. 3-Methylbutanoyl-CoA:(acceptor) 2,3-oxidoreductase (EC 1.3.99.10, 1.3.99.3, 1.3.8.4), encoded by gene-HLX45_06035. Rhea 31066; KEGG R04095; MetaNetX MNXR95318.
- ATP + H2CO3 + Dimethylacryloyl-CoA -> ADP + Phosphate + H+ + 3-Methylglutaconyl-CoA in the cytosol. 3-Methylcrotonoyl-CoA:carbon-dioxide ligase (ADP-forming) (EC 6.4.1.4), encoded by gene-HLX45_06065. Rhea 13592, 13590; KEGG R04138; MetaNetX MNXR101411.

Genes: gene-HLX45_10950, gene-HLX45_06455, gene-HLX45_09075, gene-HLX45_09095, gene-HLX45_09090, gene-HLX45_03510, gene-HLX45_09085, gene-HLX45_06060, gene-HLX45_08215, gene-HLX45_09105, gene-HLX45_12285, gene-HLX45_11790, gene-HLX45_12980, gene-HLX45_09630, gene-HLX45_06035, gene-HLX45_06065, gene-HLX45_09640, gene-HLX45_01425, gene-HLX45_01700